Biosynthesis of cofactors - Candidatus Nanohalobium constans
KEGG pathway ncon01240
Organism: Candidatus Nanohalobium constans (Prokaryotes > Archaea > Nanohalarchaeota > Nanohalobium)
Genes are placed on KEGG's reference pathway by orthology. The organism may not use every step.
Class: Pathway map

Pyrimidine ribonucleotide biosynthesis, UMP => UDP/UTP,CDP/CTP (module M00052, complete in this genome):
1. UMP <=> UDP. ATP + UMP <=> ADP + UDP (R00158, EC 2.7.4.22). Catalysed by uridylate kinase: pyrH (LC1Nh_0292).
2. UDP <=> UTP. ATP + UDP <=> ADP + UTP (R00156, EC 2.7.4.6). Catalysed by nucleoside-diphosphate kinase: ndk (LC1Nh_0198).
3. UTP => CTP. ATP + UTP + Ammonia <=> ADP + Orthophosphate + CTP (R00571, EC 6.3.4.2). Catalysed by CTP synthase: pyrG (LC1Nh_0446). Alternatively: ATP + UTP + L-Glutamine + H2O <=> ADP + Orthophosphate + CTP + L-Glutamate (R00573, EC 6.3.4.2). Catalysed by CTP synthase: pyrG.
4. CTP <=> CDP. ATP + CDP <=> ADP + CTP (R00570, EC 2.7.4.6). Catalysed by nucleoside-diphosphate kinase: ndk.

Adenine ribonucleotide biosynthesis, IMP => ADP,ATP (module M00049, partly present):
1. IMP => N6-(1,2-Dicarboxyethyl)-AMP. Reaction R01135. No gene is listed for this step.
2. N6-(1,2-Dicarboxyethyl)-AMP => AMP. Reaction R01083. No gene is listed for this step.
3. AMP => ADP. ATP + AMP <=> 2 ADP (R00127, EC 2.7.4.3). Catalysed by adenylate kinase: adk (LC1Nh_0845); adenylate kinase: LC1Nh_0358.
4. ADP => ATP. ATP + NDP <=> ADP + Nucleoside triphosphate (R00331, EC 2.7.4.6). Catalysed by nucleoside-diphosphate kinase: ndk.

Further reactions:
Precorrin 2 => Sirohydrochlorin. Precorrin 2 + NAD+ <=> Sirohydrochlorin + NADH + H+ (R03947, EC 1.3.1.76). Catalysed by precorrin-2 dehydrogenase: LC1Nh_1141.
(1R,6R)-6-Hydroxy-2-succinylcyclohexa-2,4-diene-1-carboxylate => 2-Succinylbenzoate. 2-Succinylbenzoate + H2O <=> (1R,6R)-6-Hydroxy-2-succinylcyclohexa-2,4-diene-1-carboxylate (R04031, EC 4.2.1.113). Catalysed by o-succinylbenzoate synthase: menC (LC1Nh_0467).
L-Glutamate => L-Glutamyl-tRNA(Glu). tRNA(Glu) + L-Glutamate + ATP <=> L-Glutamyl-tRNA(Glu) + Diphosphate + AMP (R05578, EC 6.1.1.17). Catalysed by glutamyl-tRNA synthetase: gltX (LC1Nh_0342).
6,7-Dimethyl-8-(D-ribityl)lumazine => Riboflavin. 2 6,7-Dimethyl-8-(D-ribityl)lumazine <=> Riboflavin + 5-Amino-6-(1-D-ribitylamino)uracil (R00066, EC 2.5.1.9). Catalysed by riboflavin synthase: ribE (LC1Nh_0414).
Cob(II)yrinate a,c diamide => Adenosyl cobyrinate a,c diamide. 2 ATP + 2 Cob(II)yrinate a,c diamide + [Reduced NADPH---hemoprotein reductase] <=> 2 Triphosphate + 2 Adenosyl cobyrinate a,c diamide + [Oxidized NADPH---hemoprotein reductase] (R12184, EC 2.5.1.17). Catalysed by cob(I)alamin adenosyltransferase: pduO (LC1Nh_1031).
Dihydrofolate <=> Tetrahydrofolate. Tetrahydrofolate + NAD+ <=> Dihydrofolate + NADH + H+ (R00936, EC 1.5.1.3). Catalysed by dihydrofolate reductase: folA (LC1Nh_0153).
Dihydrofolate <=> Tetrahydrofolate. Tetrahydrofolate + NADP+ <=> Dihydrofolate + NADPH + H+ (R00939, EC 1.5.1.3). Catalysed by dihydrofolate reductase: folA.
UDP-glucose => UDP-glucuronate. UDP-glucose + H2O + 2 NAD+ <=> UDP-glucuronate + 2 NADH + 2 H+ (R00286, EC 1.1.1.22). Catalysed by UDPglucose 6-dehydrogenase: ugd (LC1Nh_1189).
Tetrahydrofolate => 5,10-Methylenetetrahydrofolate. 5,10-Methylenetetrahydrofolate + Glycine + H2O <=> Tetrahydrofolate + L-Serine (R00945, EC 2.1.2.1). Catalysed by glycine hydroxymethyltransferase: glyA (LC1Nh_0157).
Dihydrofolate <=> Folate. Dihydrofolate + NAD+ <=> Folate + NADH + H+ (R02235, EC 1.5.1.3). Catalysed by dihydrofolate reductase: folA.
Folate => Tetrahydrofolate. Tetrahydrofolate + 2 NAD+ <=> Folate + 2 NADH + 2 H+ (R00937, EC 1.5.1.3). Catalysed by dihydrofolate reductase: folA.
Folate => Tetrahydrofolate. Tetrahydrofolate + 2 NADP+ <=> Folate + 2 NADPH + 2 H+ (R00940, EC 1.5.1.3). Catalysed by dihydrofolate reductase: folA.
Dihydrofolate <=> Folate. Dihydrofolate + NADP+ <=> Folate + NADPH + H+ (R02236, EC 1.5.1.3). Catalysed by dihydrofolate reductase: folA.
Enzyme N6-(dihydrolipoyl)lysine <=> Enzyme N6-(lipoyl)lysine. Enzyme N6-(dihydrolipoyl)lysine + NAD+ <=> Enzyme N6-(lipoyl)lysine + NADH + H+ (R07618, EC 1.8.1.4). Catalysed by dihydrolipoyl dehydrogenase: lpd (LC1Nh_0054).
L-Methionine => S-Adenosyl-L-methionine. Orthophosphate + Diphosphate + S-Adenosyl-L-methionine <=> ATP + L-Methionine + H2O (R00177, EC 2.5.1.6). Catalysed by S-adenosylmethionine synthetase: metK (LC1Nh_0375).
Cob(I)alamin => Cobamide coenzyme. ATP + Cob(I)alamin <=> Triphosphate + Cobamide coenzyme (R01492, EC 2.5.1.17). Catalysed by cob(I)alamin adenosyltransferase: pduO.
Octanoic acid => [Lipoyl-carrier protein E2]-N6-octanoyl-L-lysine. ATP + Octanoic acid + Lipoyl-carrier protein E2 <=> [Lipoyl-carrier protein E2]-N6-octanoyl-L-lysine + AMP + Diphosphate (R12429, EC 6.3.1.20). Catalysed by lipoate---protein ligase: LC1Nh_1029, lplA (LC1Nh_1030).
7,8-Dihydrobiopterin => Tetrahydrobiopterin. Tetrahydrobiopterin + NADP+ <=> 7,8-Dihydrobiopterin + NADPH + H+ (R11765, EC 1.5.1.3). Catalysed by dihydrofolate reductase: folA.

Other genes on the map:
LC1Nh_0728: hypothetical protein [K24843]

Modules complete in this genome:
Pyrimidine ribonucleotide biosynthesis, UMP => UDP/UTP,CDP/CTP (M00052)
